Pyrimidine synthesis in Blautia torques ERR2221189
Subsystem of AGORA2 Blautia torques ERR2221189, a genome-scale metabolic model of Blautia torques ERR2221189, version 2.01. It holds 12 reactions and 22 genes.

reaction | equation | compartment | EC | gene rule | PMID
Carbamoyl-Phosphate Synthase (Glutamine-Hydrolysing) | 2 ATP + L-glutamine + H2O + Bicarbonate -> 2 ADP + Carbamoyl phosphate + L-glutamate + 2 H+ + phosphate | cytosol | 6.3.5.5 | (ERR2221189.contigs.RAST.CDS.2141 or ERR2221189.contigs.RAST.CDS.1141) and ERR2221189.contigs.RAST.CDS.2140 | -
aspartate carbamoyltransferase | L-aspartate + Carbamoyl phosphate -> N-Carbamoyl-L-aspartate + H+ + phosphate | cytosol | 2.1.3.2 | (ERR2221189.contigs.RAST.CDS.812 or ERR2221189.contigs.RAST.CDS.2124) or (ERR2221189.contigs.RAST.CDS.811 or ERR2221189.contigs.RAST.CDS.2125) | -
Dihydroorotase | (S)-dihydroorotate + H2O <-> N-Carbamoyl-L-aspartate + H+ | cytosol | 3.5.2.3 | ERR2221189.contigs.RAST.CDS.1305 | -
CTP Synthase (Glutamine) | ATP + L-glutamine + H2O + UTP -> ADP + CTP + L-glutamate + 2 H+ + phosphate | cytosol | 6.3.4.2 | ERR2221189.contigs.RAST.CDS.2138 | -
dihydoorotic acid dehydrogenase (quinone8) | (S)-dihydroorotate + Ubiquinone-8 -> Orotate + Ubiquinol-8 | cytosol | 1.3.5.2 | ERR2221189.contigs.RAST.CDS.426 and ERR2221189.contigs.RAST.CDS.425 | -
Orotidine-5-phosphate pyrophosphate phosphoribosyltransferase | Orotate + 5-Phospho-alpha-D-ribose 1-diphosphate -> Orotidine 5-phosphate + Diphosphate | cytosol | 2.4.2.10 | ERR2221189.contigs.RAST.CDS.252 | -
Orotidine-5-Phosphate Decarboxylase | H+ + Orotidine 5-phosphate -> CO2 + UMP | cytosol | 4.1.1.23 | ERR2221189.contigs.RAST.CDS.427 | -
dihydroorotic acid (menaquinone-8) | (S)-dihydroorotate + Menaquinone 8 -> Menaquinol 8 + Orotate | cytosol | 1.3.5.2 | ERR2221189.contigs.RAST.CDS.426 and ERR2221189.contigs.RAST.CDS.425 | -
Uridine Kinase (ATP:Uridine) | ATP + Uridine -> ADP + H+ + UMP | cytosol | 2.7.1.213, 2.7.1.48 | ERR2221189.contigs.RAST.CDS.769 | -
uridine kinase (GTP:Uridine) | GTP + Uridine -> GDP + H+ + UMP | cytosol | 2.7.1.48 | ERR2221189.contigs.RAST.CDS.769 | -
uridine kinase (ITP:Uridine) | ITP(3-) + Uridine -> H+ + IDP(3-) + UMP | cytosol | 2.7.1.48 | ERR2221189.contigs.RAST.CDS.769 | -
yUMP synthetase | alpha-D-Ribose 5-phosphate + uracil <-> H2O + Pseudouridine 5-phosphate | cytosol | 4.2.1.70 | ((ERR2221189.contigs.RAST.CDS.968 or ERR2221189.contigs.RAST.CDS.1238 or ERR2221189.contigs.RAST.CDS.2159) and ERR2221189.contigs.RAST.CDS.730) or (ERR2221189.contigs.RAST.CDS.665 and unknown genes and (ERR2221189.contigs.RAST.CDS.2041 or ERR2221189.contigs.RAST.CDS.713) and ERR2221189.contigs.RAST.CDS.670) | -

Genes: ERR2221189.contigs.RAST.CDS.812, ERR2221189.contigs.RAST.CDS.2124, ERR2221189.contigs.RAST.CDS.811, ERR2221189.contigs.RAST.CDS.2125, ERR2221189.contigs.RAST.CDS.2141, ERR2221189.contigs.RAST.CDS.1141, ERR2221189.contigs.RAST.CDS.2140, ERR2221189.contigs.RAST.CDS.2138, ERR2221189.contigs.RAST.CDS.426, ERR2221189.contigs.RAST.CDS.425, ERR2221189.contigs.RAST.CDS.1305, ERR2221189.contigs.RAST.CDS.427, ERR2221189.contigs.RAST.CDS.252, ERR2221189.contigs.RAST.CDS.769, ERR2221189.contigs.RAST.CDS.968, ERR2221189.contigs.RAST.CDS.1238, ERR2221189.contigs.RAST.CDS.2159, ERR2221189.contigs.RAST.CDS.730, ERR2221189.contigs.RAST.CDS.665, ERR2221189.contigs.RAST.CDS.2041, ERR2221189.contigs.RAST.CDS.713, ERR2221189.contigs.RAST.CDS.670